Purine metabolism - Acetobacter pasteurianus IFO 3283-01-42C
KEGG pathway apw00230
Organism: Acetobacter pasteurianus IFO 3283-01-42C (Prokaryotes > Bacteria > Alphaproteobacteria > Acetobacter)
Projected from a reference pathway through KEGG orthologs, so not all of it need apply to this organism.
Class: Metabolism > Nucleotide metabolism

De novo purine biosynthesis, PRPP + glutamine => IMP (module M00048, complete in this genome):
1. 5-Phospho-alpha-D-ribose 1-diphosphate + L-Glutamine => 5-Phosphoribosylamine. 5-Phosphoribosylamine + Diphosphate + L-Glutamate <=> L-Glutamine + 5-Phospho-alpha-D-ribose 1-diphosphate + H2O (R01072, EC 2.4.2.14). Catalysed by amidophosphoribosyltransferase: APA42C_24520.
2. 5-Phosphoribosylamine => 5'-Phosphoribosylglycinamide. ATP + 5-Phosphoribosylamine + Glycine <=> ADP + Orthophosphate + 5'-Phosphoribosylglycinamide (R04144, EC 6.3.4.13). Catalysed by phosphoribosylamine---glycine ligase: APA42C_00190.
3. 5'-Phosphoribosylglycinamide => 5'-Phosphoribosyl-N-formylglycinamide. 10-Formyltetrahydrofolate + 5'-Phosphoribosylglycinamide <=> Tetrahydrofolate + 5'-Phosphoribosyl-N-formylglycinamide (R04325, EC 2.1.2.2). Catalysed by phosphoribosylglycinamide formyltransferase 1: APA42C_08770.
4. 5'-Phosphoribosyl-N-formylglycinamide => 2-(Formamido)-N1-(5'-phosphoribosyl)acetamidine. ATP + 5'-Phosphoribosyl-N-formylglycinamide + L-Glutamine + H2O <=> ADP + Orthophosphate + 2-(Formamido)-N1-(5'-phosphoribosyl)acetamidine + L-Glutamate (R04463, EC 6.3.5.3). Catalysed by phosphoribosylformylglycinamidine synthase subunit PurS: purS (APA42C_12050); phosphoribosylformylglycinamidine synthase subunit PurQ / glutaminase: APA42C_12030; phosphoribosylformylglycinamidine synthase subunit PurL: APA42C_12020.
5. 2-(Formamido)-N1-(5'-phosphoribosyl)acetamidine => Aminoimidazole ribotide. ATP + 2-(Formamido)-N1-(5'-phosphoribosyl)acetamidine <=> ADP + Orthophosphate + Aminoimidazole ribotide (R04208, EC 6.3.3.1). Catalysed by phosphoribosylformylglycinamidine cyclo-ligase: APA42C_08780.
6. Aminoimidazole ribotide => 5-Carboxyamino-1-(5-phospho-D-ribosyl)imidazole. ATP + Aminoimidazole ribotide + HCO3- <=> ADP + Orthophosphate + 5-Carboxyamino-1-(5-phospho-D-ribosyl)imidazole (R07404, EC 6.3.4.18). Catalysed by 5-(carboxyamino)imidazole ribonucleotide synthase: APA42C_10480.
7. 5-Carboxyamino-1-(5-phospho-D-ribosyl)imidazole <=> 1-(5-Phospho-D-ribosyl)-5-amino-4-imidazolecarboxylate (R07405, EC 5.4.99.18). Catalysed by 5-(carboxyamino)imidazole ribonucleotide mutase: APA42C_10490.
8. 1-(5-Phospho-D-ribosyl)-5-amino-4-imidazolecarboxylate <=> 1-(5'-Phosphoribosyl)-5-amino-4-(N-succinocarboxamide)-imidazole. ATP + 1-(5-Phospho-D-ribosyl)-5-amino-4-imidazolecarboxylate + L-Aspartate <=> ADP + Orthophosphate + 1-(5'-Phosphoribosyl)-5-amino-4-(N-succinocarboxamide)-imidazole (R04591, EC 6.3.2.6). Catalysed by phosphoribosylaminoimidazole-succinocarboxamide synthase: APA42C_12060.
9. 1-(5'-Phosphoribosyl)-5-amino-4-(N-succinocarboxamide)-imidazole <=> 1-(5'-Phosphoribosyl)-5-amino-4-imidazolecarboxamide. 1-(5'-Phosphoribosyl)-5-amino-4-(N-succinocarboxamide)-imidazole <=> Fumarate + 1-(5'-Phosphoribosyl)-5-amino-4-imidazolecarboxamide (R04559, EC 4.3.2.2). Catalysed by adenylosuccinate lyase: APA42C_12070.
10. 1-(5'-Phosphoribosyl)-5-amino-4-imidazolecarboxamide => 1-(5'-Phosphoribosyl)-5-formamido-4-imidazolecarboxamide. 10-Formyltetrahydrofolate + 1-(5'-Phosphoribosyl)-5-amino-4-imidazolecarboxamide <=> Tetrahydrofolate + 1-(5'-Phosphoribosyl)-5-formamido-4-imidazolecarboxamide (R04560, EC 2.1.2.3). Catalysed by phosphoribosylaminoimidazolecarboxamide formyltransferase / IMP cyclohydrolase: APA42C_02950.
11. 1-(5'-Phosphoribosyl)-5-formamido-4-imidazolecarboxamide <=> IMP. IMP + H2O <=> 1-(5'-Phosphoribosyl)-5-formamido-4-imidazolecarboxamide (R01127, EC 3.5.4.10). Catalysed by phosphoribosylaminoimidazolecarboxamide formyltransferase / IMP cyclohydrolase: APA42C_02950.

Guanine ribonucleotide biosynthesis, IMP => GDP,GTP (module M00050, complete in this genome):
1. IMP => Xanthosine 5'-phosphate. IMP + NAD+ + H2O <=> Xanthosine 5'-phosphate + NADH + H+ (R01130, EC 1.1.1.205). Catalysed by IMP dehydrogenase: APA42C_15080.
2. Xanthosine 5'-phosphate => GMP. ATP + Xanthosine 5'-phosphate + Ammonia <=> AMP + Diphosphate + GMP (R01230, EC 6.3.5.2). Catalysed by GMP synthase (glutamine-hydrolysing): APA42C_22710. Alternatively: ATP + Xanthosine 5'-phosphate + L-Glutamine + H2O <=> AMP + Diphosphate + GMP + L-Glutamate (R01231, EC 6.3.5.2). Catalysed by GMP synthase (glutamine-hydrolysing): APA42C_22710.
3. GMP <=> GDP. ATP + GMP <=> ADP + GDP (R00332, EC 2.7.4.8). Catalysed by guanylate kinase: APA42C_06880.
4. GDP <=> GTP. ATP + GDP <=> ADP + GTP (R00330, EC 2.7.4.6). Catalysed by nucleoside-diphosphate kinase: APA42C_19610.

Adenine ribonucleotide biosynthesis, IMP => ADP,ATP (module M00049, complete in this genome):
1. IMP => N6-(1,2-Dicarboxyethyl)-AMP. GTP + IMP + L-Aspartate <=> GDP + Orthophosphate + N6-(1,2-Dicarboxyethyl)-AMP (R01135, EC 6.3.4.4). Catalysed by adenylosuccinate synthase: APA42C_03160.
2. N6-(1,2-Dicarboxyethyl)-AMP => AMP. N6-(1,2-Dicarboxyethyl)-AMP <=> Fumarate + AMP (R01083, EC 4.3.2.2). Catalysed by adenylosuccinate lyase: APA42C_12070.
3. AMP <=> ADP. ATP + AMP <=> 2 ADP (R00127, EC 2.7.4.3). Catalysed by adenylate kinase: APA42C_09520.
4. ADP <=> ATP. ATP + NDP <=> ADP + Nucleoside triphosphate (R00331, EC 2.7.4.6). Catalysed by nucleoside-diphosphate kinase: APA42C_19610.

Deoxyribonucleotide biosynthesis, ADP/GDP/CDP/UDP => dATP/dGTP/dCTP/dUTP (module M00053, complete in this genome):
1. ADP => dADP. dADP + Thioredoxin disulfide + H2O <=> Thioredoxin + ADP (R02017, EC 1.17.4.1). Catalysed by ribonucleoside-diphosphate reductase alpha chain: APA42C_02280, APA42C_10600; ribonucleoside-diphosphate reductase beta chain: APA42C_10610.
2. dADP <=> dATP. ATP + dADP <=> ADP + dATP (R01137, EC 2.7.4.6). Catalysed by nucleoside-diphosphate kinase: APA42C_19610.
3. New starting compound: GDP => dGDP. dGDP + Thioredoxin disulfide + H2O <=> GDP + Thioredoxin (R02019, EC 1.17.4.1). Catalysed by ribonucleoside-diphosphate reductase alpha chain: APA42C_02280, APA42C_10600; ribonucleoside-diphosphate reductase beta chain: APA42C_10610.
4. dGDP <=> dGTP. ATP + dGDP <=> ADP + dGTP (R01857, EC 2.7.4.6). Catalysed by nucleoside-diphosphate kinase: APA42C_19610.
5. New starting compound: CDP => dCDP. dCDP + Thioredoxin disulfide + H2O <=> Thioredoxin + CDP (R02024, EC 1.17.4.1). Catalysed by ribonucleoside-diphosphate reductase alpha chain: APA42C_02280, APA42C_10600; ribonucleoside-diphosphate reductase beta chain: APA42C_10610.
6. dCDP => dCTP. ATP + dCDP <=> ADP + dCTP (R02326, EC 2.7.4.6). Catalysed by nucleoside-diphosphate kinase: APA42C_19610.
7. New starting compound: UDP => dUDP. dUDP + Thioredoxin disulfide + H2O <=> Thioredoxin + UDP (R02018, EC 1.17.4.1). Catalysed by ribonucleoside-diphosphate reductase alpha chain: APA42C_02280, APA42C_10600; ribonucleoside-diphosphate reductase beta chain: APA42C_10610.
8. dUDP => dUTP. ATP + dUDP <=> ADP + dUTP (R02331, EC 2.7.4.6). Catalysed by nucleoside-diphosphate kinase: APA42C_19610.

Guanine ribonucleotide degradation, GMP => Urate (module M00959, complete in this genome):
1. GMP => Guanosine. GMP + H2O <=> Guanosine + Orthophosphate (R01227, EC 3.1.3.-). Catalysed by GMP/IMP 5'-nucleotidase: APA42C_24010.
2. Guanosine <=> Guanine. Guanosine + Orthophosphate <=> Guanine + alpha-D-Ribose 1-phosphate (R02147, EC 2.4.2.1). Catalysed by purine-nucleoside/S-methyl-5'-thioadenosine phosphorylase / adenosine deaminase: APA42C_23010.
3. Guanine => Xanthine. Guanine + H2O <=> Xanthine + Ammonia (R01676, EC 3.5.4.3). Catalysed by guanine deaminase: APA42C_12970.
4. Xanthine => Urate. Xanthine + NAD+ + H2O <=> Urate + NADH + H+ (R02103, EC 1.17.1.4). Catalysed by xanthine dehydrogenase small subunit: xdhA (APA42C_12900); xanthine dehydrogenase large subunit: xdhB (APA42C_12890).

Purine degradation, xanthine => urea (module M00546, partly present):
1. Xanthine => Urate. Reaction R02103 (xdhA, xdhB), as in step 4 of module M00959.
2. Urate => 5-Hydroxyisourate. Urate + NADH + H+ + Oxygen <=> 5-Hydroxyisourate + NAD+ + H2O (R09514, EC 1.14.13.113). Catalysed by FAD-dependent urate hydroxylase: APA42C_12950.
3. 5-Hydroxyisourate => 5-Hydroxy-2-oxo-4-ureido-2,5-dihydro-1H-imidazole-5-carboxylate. 5-Hydroxyisourate + H2O <=> 5-Hydroxy-2-oxo-4-ureido-2,5-dihydro-1H-imidazole-5-carboxylate (R06601, EC 3.5.2.17). Catalysed by 5-hydroxyisourate hydrolase: APA42C_12920.
4. 5-Hydroxy-2-oxo-4-ureido-2,5-dihydro-1H-imidazole-5-carboxylate => (S)-Allantoin. 5-Hydroxy-2-oxo-4-ureido-2,5-dihydro-1H-imidazole-5-carboxylate <=> (S)-Allantoin + CO2 (R06604, EC 4.1.1.97). Catalysed by 2-oxo-4-hydroxy-4-carboxy-5-ureidoimidazoline decarboxylase: APA42C_12930.
5. (S)-Allantoin <=> Allantoate. (S)-Allantoin + H2O <=> Allantoate (R02425, EC 3.5.2.5). Catalysed by allantoinase: APA42C_12940.
6. Allantoate <=> Urea. Reaction R02422. No gene is listed for this step.

Adenine ribonucleotide degradation, AMP => Urate (module M00958, partly present):
1. AMP => IMP. Reaction R00181. No gene is listed for this step.
2. IMP => Inosine. IMP + H2O <=> Inosine + Orthophosphate (R01126, EC 3.1.3.-). Catalysed by GMP/IMP 5'-nucleotidase: APA42C_24010.
3. From the substrate of step 1: AMP => Adenosine. Reaction R00183. No gene is listed for this step.
4. Adenosine => Inosine. Adenosine + H2O <=> Inosine + Ammonia (R01560, EC 3.5.4.4). Catalysed by purine-nucleoside/S-methyl-5'-thioadenosine phosphorylase / adenosine deaminase: APA42C_23010.
5. Inosine <=> Hypoxanthine. Inosine + Orthophosphate <=> Hypoxanthine + alpha-D-Ribose 1-phosphate (R01863, EC 2.4.2.1). Catalysed by purine-nucleoside/S-methyl-5'-thioadenosine phosphorylase / adenosine deaminase: APA42C_23010.
6. Hypoxanthine => Xanthine. Hypoxanthine + NAD+ + H2O <=> Xanthine + NADH + H+ (R01768, EC 1.17.1.4). Catalysed by xanthine dehydrogenase small subunit: xdhA; xanthine dehydrogenase large subunit: xdhB.
7. Xanthine => Urate. Reaction R02103 (xdhA, xdhB), as in step 4 of module M00959.

Further reactions:
- D-Ribose 5-phosphate => 5-Phospho-alpha-D-ribose 1-diphosphate. ATP + D-Ribose 5-phosphate <=> AMP + 5-Phospho-alpha-D-ribose 1-diphosphate (R01049, EC 2.7.6.1). Catalysed by ribose-phosphate pyrophosphokinase: APA42C_04120.
- 1-(5'-Phosphoribosyl)-5-amino-4-imidazolecarboxamide <=> 5-Amino-4-imidazolecarboxyamide. 1-(5'-Phosphoribosyl)-5-amino-4-imidazolecarboxamide + Diphosphate <=> 5-Amino-4-imidazolecarboxyamide + 5-Phospho-alpha-D-ribose 1-diphosphate (R04378, EC 2.4.2.7). Catalysed by adenine phosphoribosyltransferase: APA42C_00820.
- dAMP <=> dADP. ATP + dAMP <=> ADP + dADP (R01547, EC 2.7.4.3). Catalysed by adenylate kinase: APA42C_09520.
- AMP <=> Adenine. AMP + Diphosphate <=> Adenine + 5-Phospho-alpha-D-ribose 1-diphosphate (R00190, EC 2.4.2.7). Catalysed by adenine phosphoribosyltransferase: APA42C_00820.
- Adenosine <=> Adenine. Adenosine + Orthophosphate <=> Adenine + alpha-D-Ribose 1-phosphate (R01561, EC 2.4.2.1). Catalysed by purine-nucleoside/S-methyl-5'-thioadenosine phosphorylase / adenosine deaminase: APA42C_23010.
- Xanthine => Xanthosine 5'-phosphate. Xanthosine 5'-phosphate + Diphosphate <=> Xanthine + 5-Phospho-alpha-D-ribose 1-diphosphate (R02142, EC 2.4.2.22). Catalysed by xanthine phosphoribosyltransferase: APA42C_17640.
- Allantoate => (S)-Ureidoglycine. Allantoate + H2O <=> (S)-Ureidoglycine + Ammonia + CO2 (R02423, EC 3.5.3.9). Catalysed by allantoate deiminase: APA42C_12830.
- Urea => HCO3- + Ammonia. Urea + 2 H2O <=> HCO3- + 2 Ammonia (R13420, EC 3.5.1.5). Catalysed by urease subunit alpha: APA42C_23440; urease subunit beta: APA42C_23450; urease subunit gamma: APA42C_23460.
- Oxamate => Oxalate + Ammonia. Oxamate + H2O <=> Oxalate + Ammonia (R11617, EC 3.5.1.126). Catalysed by oxamate amidohydrolase: APA42C_12980.
- (S)-Ureidoglycine => Glycine + Oxalureate. (S)-Ureidoglycine + Glyoxylate <=> Glycine + Oxalureate (R10908, EC 2.6.1.112). Catalysed by (S)-ureidoglycine---glyoxylate transaminase: APA42C_12840.
- ATP => AMP. ATP + H2O <=> AMP + Diphosphate (R00087, EC 3.6.1.9). Catalysed by nucleoside triphosphate diphosphatase: mazG (APA42C_03320).
- ATP => 3',5'-Cyclic AMP. ATP <=> 3',5'-Cyclic AMP + Diphosphate (R00089, EC 4.6.1.1). Catalysed by adenylate cyclase: APA42C_08820.
- Guanine => GMP. GMP + Diphosphate <=> Guanine + 5-Phospho-alpha-D-ribose 1-diphosphate (R01229, EC 2.4.2.22). Catalysed by xanthine phosphoribosyltransferase: APA42C_17640.
- dGTP => dGMP. dGTP + H2O <=> dGMP + Diphosphate (R01855, EC 3.6.1.-). Catalysed by XTP/dITP diphosphohydrolase: APA42C_00620.
- dGMP <=> dGDP. ATP + dGMP <=> ADP + dGDP (R02090, EC 2.7.4.8). Catalysed by guanylate kinase: APA42C_06880.
- N6-Succino-2-amino-2'-deoxyadenylate => dZMP. N6-Succino-2-amino-2'-deoxyadenylate <=> dZMP + Fumarate (R12851, EC 4.3.2.2). Catalysed by adenylosuccinate lyase: APA42C_12070.
- dZMP => dZDP. dZMP + ATP <=> dZDP + ADP (R12852, EC 2.7.4.8). Catalysed by guanylate kinase: APA42C_06880.
- dZDP => dZTP. dZDP + ATP <=> dZTP + ADP (R12853, EC 2.7.4.6). Catalysed by nucleoside-diphosphate kinase: APA42C_19610.
- dGTP => Deoxyguanosine. dGTP + H2O <=> Deoxyguanosine + Triphosphate (R01856, EC 3.1.5.1). Catalysed by dGTPase: APA42C_21190.
- GTP => GMP. GTP + H2O <=> GMP + Diphosphate (R00426, EC 3.6.1.9). Catalysed by nucleoside triphosphate diphosphatase: mazG.
- GTP => Guanosine 3'-diphosphate 5'-triphosphate. ATP + GTP <=> AMP + Guanosine 3'-diphosphate 5'-triphosphate (R00429, EC 2.7.6.5). Catalysed by GTP diphosphokinase / guanosine-3',5'-bis(diphosphate) 3'-diphosphatase: APA42C_06450.
- Guanosine 3'-diphosphate 5'-triphosphate <=> Guanosine 3',5'-bis(diphosphate). Guanosine 3'-diphosphate 5'-triphosphate + H2O <=> Guanosine 3',5'-bis(diphosphate) + Orthophosphate (R03409, EC 3.6.1.11, 3.6.1.40). Catalysed by exopolyphosphatase / guanosine-5'-triphosphate,3'-diphosphate pyrophosphatase: APA42C_08810, APA42C_14880.
- Guanosine 3',5'-bis(diphosphate) <=> GDP. Guanosine 3',5'-bis(diphosphate) + H2O <=> GDP + Diphosphate (R00336, EC 3.1.7.2). Catalysed by GTP diphosphokinase / guanosine-3',5'-bis(diphosphate) 3'-diphosphatase: APA42C_06450.
- GTP => 3',5'-Cyclic GMP. GTP <=> 3',5'-Cyclic GMP + Diphosphate (R00434, EC 4.6.1.1). Catalysed by adenylate cyclase: APA42C_08820.
- IDP <=> ITP. ATP + IDP <=> ADP + ITP (R00722, EC 2.7.4.6). Catalysed by nucleoside-diphosphate kinase: APA42C_19610.
- ITP => IMP. ITP + H2O <=> IMP + Diphosphate (R00720, EC 3.6.1.66). Catalysed by XTP/dITP diphosphohydrolase: APA42C_00620; nucleoside triphosphate diphosphatase: mazG.
- alpha-D-Ribose 1-phosphate <=> D-Ribose 5-phosphate (R01057, EC 5.4.2.2). Catalysed by phosphoglucomutase: APA42C_15810.
- XTP => Xanthosine 5'-phosphate. XTP + H2O <=> Xanthosine 5'-phosphate + Diphosphate (R02720, EC 3.6.1.66). Catalysed by XTP/dITP diphosphohydrolase: APA42C_00620.
- dIDP <=> dITP. ATP + dIDP <=> ADP + dITP (R03530, EC 2.7.4.6). Catalysed by nucleoside-diphosphate kinase: APA42C_19610.
- dITP => 2'-Deoxyinosine 5'-phosphate. dITP + H2O <=> 2'-Deoxyinosine 5'-phosphate + Diphosphate (R03531, EC 3.6.1.66). Catalysed by XTP/dITP diphosphohydrolase: APA42C_00620.
- 2',3'-Cyclic AMP => 3'-AMP. 2',3'-Cyclic AMP + H2O <=> 3'-AMP (R03537, EC 3.1.4.16). Catalysed by 2',3'-cyclic-nucleotide 2'-phosphodiesterase: APA42C_02550.
- 2',3'-Cyclic GMP => Guanosine 3'-phosphate. 2',3'-Cyclic GMP + H2O <=> Guanosine 3'-phosphate (R05135, EC 3.1.4.16). Catalysed by 2',3'-cyclic-nucleotide 2'-phosphodiesterase: APA42C_02550.
- Sulfate => Adenylyl sulfate. ATP + Sulfate <=> Diphosphate + Adenylyl sulfate (R00529, EC 2.7.7.4). Catalysed by bifunctional enzyme CysN/CysC: APA42C_11630; sulfate adenylyltransferase subunit 2: APA42C_11620.
- Adenylyl sulfate => 3'-Phosphoadenylyl sulfate. ATP + Adenylyl sulfate <=> ADP + 3'-Phosphoadenylyl sulfate (R00509, EC 2.7.1.25). Catalysed by bifunctional enzyme CysN/CysC: APA42C_11630.

Modules complete in this genome:
- De novo purine biosynthesis, PRPP + glutamine => IMP (M00048)
- Adenine ribonucleotide biosynthesis, IMP => ADP,ATP (M00049)
- Guanine ribonucleotide biosynthesis, IMP => GDP,GTP (M00050)
- Deoxyribonucleotide biosynthesis, ADP/GDP/CDP/UDP => dATP/dGTP/dCTP/dUTP (M00053)
- PRPP biosynthesis, ribose-5P => PRPP (M00005)
- Guanine ribonucleotide degradation, GMP => Urate (M00959)
